A KEGG organism pathway
Organism: Rhodococcus sp. DN22 (Prokaryotes > Bacteria > Actinomycetota > Rhodococcus)
Projected from a reference pathway through KEGG orthologs, so not all of it need apply to this organism.
Only part of this genome's gene assignments is listed here.

[Interactions and regulation (reference wiring, genes placed by orthology)]
* beta-Lactam antibiotics indirectly activates RA302_02625 [oppA] group (RA302_02625 [oppA], RA302_02630 [oppB], RA302_02635 [oppC], RA302_02640 [oppF]).

[Genes]
* RA302_14710: BlaI\/MecI\/CopY family transcriptional regulator [K02171]
* RA302_02640: oligopeptide transport system ATP-binding protein [K10823, K15583]
* RA302_02625: oligopeptide transport system substrate-binding protein [K15580]
* RA302_02630: oligopeptide transport system permease protein [K15581]
* RA302_02635: oligopeptide transport system permease protein [K15582]

Name of this pathway: beta-Lactam resistance - Rhodococcus sp. DN22
KEGG pathway rhoo01501
Class: Human Diseases > Drug resistance: antimicrobial

The beta-lactam antibiotics are the most widely used group of antibiotics, which exert their effect by interfering with the structural crosslinking of peptidoglycans in bacterial cell walls. Over the past decades, a rapid increase in the number of beta-lactam-resistant clinical isolates is observed. Bacterial resistance to beta-lactam antibiotics can be achieved by any of the following strategies: producing inactivating enzymes called beta-lactamases, altering the beta-lactam targets of penicillin-binding proteins (PBPs), reducing transport of beta-lactams into the periplasmic space via changes in porins, and using the mechanisms for exclusion of beta-lactams by way of efflux pumps. Resistance may result from intrinsic properties of organisms, through gene mutations, and through plasmid- and transposon-specified genes.

[Modules complete in this genome]
* beta-Lactam resistance, Bla system (M00627)
